Ethylbenzene degradation in Vibrio fischeri (strain MJ11)
Subsystem of Path2Models BMID000000140554, a genome-scale metabolic model of Vibrio fischeri (strain MJ11). It holds 1 reaction and 2 genes.
The model assigns no subsystems; reactions are grouped by the KEGG pathway of their KEGG reaction, so a group may be only a fragment of its pathway. Arrows are two-way because the pipeline did not curate directions.

1. R05506 (MNXR59866_i), EC 2.3.1.-, 2.3.1.16
   CoA + 3-oxo-3-phenylpropionyl-CoA <=> acetyl-CoA(4-) + benzoyl-CoA  (intracellular)
   Genes: VFMJ11_0023 or VFMJ11_1944
   KEGG R05506

Genes: VFMJ11_0023, VFMJ11_1944